One subsystem of SRR9220080.asm1 (Gibbons-Lab/2021_microbiome_course_data), a genome-scale metabolic model of an organism or community that the file does not name: 18 reactions and 11 genes.
The model file names no subsystems; reactions are grouped by the subsystem or pathway that their identifiers have in BiGG, VMH, KEGG or MetaCyc, so a group may be only a fragment of its pathway.

- N2-Acetyl-L-ornithine + H2O => Acetate + L Ornithine in the cytosol. Acetylornithine deacetylase (EC 3.5.1.14, 3.5.1.16), encoded by k141_80_208.
- N6 Acetyl LL 2 6 diaminopimelate + H2O <=> LL-2,6-Diaminoheptanedioate + Acetate in the cytosol. N6 acetyl LL 2 6 diaminoheptanedioate amidohydrolase, no gene assigned.
- Carbamoyl phosphate + L Ornithine <=> L-Citrulline + H+ + Phosphate in the cytosol. Ornithine carbamoyltransferase (EC 2.1.3.3), encoded by k141_16_514.
- N2-Acetyl-L-ornithine + L-Glutamate <=> N-Acetyl-L-glutamate + L Ornithine in the cytosol. Ornithine transacetylase (EC 2.3.1.35), encoded by k141_16_517.
- Acetyl-CoA + H2O + 2,3,4,5-Tetrahydrodipicolinate <=> N Acetyl L 2 amino 6 oxopimelate + CoA in the cytosol. Tetrahydrodipicolinate acetyltransferase (EC 2.3.1.-, 2.3.1.89), no gene assigned.
- N Acetyl L 2 amino 6 oxopimelate + L-Glutamate => N6 Acetyl LL 2 6 diaminopimelate + 2-Oxoglutarate in the cytosol. Acetyl L L diaminopimelate aminotransferase, encoded by k141_55_13.
- (R)-2,3-Dihydroxy-3-methylpentanoate => R 2 Oxo 3 methylpentanoate + H2O in the cytosol. Dihydroxy acid dehydratase  2 3 dihydroxy 3 methylpentanoate, encoded by k141_16_84.
- H2O + L-Isoleucine + NAD+ <=> R 2 Oxo 3 methylpentanoate + H+ + NADH + Ammonium in the cytosol. Isoleucine dehydrogenase (EC 1.4.1.20, 1.4.1.9), no gene assigned.
- L-Glutamine + 5-[(5-phospho-1-deoxyribulos-1-ylamino)methylideneamino]-1-(5-phosphoribosyl)imidazole-4-carboxamide => 5-Amino-1-(5-Phospho-D-ribosyl)imidazole-4-carboxamide + D-erythro-1-(Imidazol-4-yl)glycerol 3-phosphate + L-Glutamate + H+ in the cytosol. Imidazole glycerol 3 phosphate synthase (EC 2.4.2.-, 4.1.3.-), encoded by k141_16_464 or (k141_16_464 and k141_73_156).
- D-erythro-1-(Imidazol-4-yl)glycerol 3-phosphate => H2O + 3-(Imidazol-4-yl)-2-oxopropyl phosphate in the cytosol. Imidazoleglycerol phosphate dehydratase (EC 4.2.1.19), encoded by k141_73_158.
- L methionine R oxide + Reduced thioredoxin => H2O + L-Methionine + Oxidized thioredoxin in the cytosol. L methionine R oxide reductase  trdrd, no gene assigned.
- L Methionine S oxide + Reduced thioredoxin => H2O + L-Methionine + Oxidized thioredoxin in the cytosol. L methionine S oxide reductase  trdrd (EC 1.8.4.13, 1.8.4.14), no gene assigned.
- CoA + S Methylmalonate semialdehyde + NAD+ => CO2 + NADH + Propanoyl-CoA in the cytosol. Methylmalonate semialdehyde dehydrogenase  acylating, no gene assigned.
- H2O + 1-(5-Phosphoribosyl)-AMP => 1-(5-Phosphoribosyl)-5-[(5-phosphoribosylamino)methylideneamino]imidazole-4-carboxamide in the cytosol. Phosphoribosyl AMP cyclohydrolase (EC 3.5.4.19), encoded by k141_16_463.
- L-Cysteate + H+ => CO2 + Taurine in the cytosol. Sulfinoalanine decarboxylase (EC 4.1.1.15, 4.1.1.29), no gene assigned.
- Methanethiol + O-Succinyl-L-homoserine => H+ + L-Methionine + Succinate in the cytosol. O succinylhomoserine lyase  methanethiol (EC 4.2.99.9), encoded by k141_78_1.
- L-Cysteine + H2O => Hydrogen sulfide + Ammonium + Pyruvate in the cytosol. Tryptophanase  L cysteine (EC 4.4.1.1, 4.4.1.28, 4.4.1.8), encoded by k141_16_17.
- 2-keto-4-methylthiobutyrate + L-Aspartate => L-Methionine + Oxaloacetate in the cytosol. 2 keto 4 methylthiobutyrate transamination, encoded by k141_55_13.

Subsystem: Amino acids and related molecules